One subsystem of 1352.8996 (emmamglass/PATHGENN), a genome-scale metabolic model of Enterococcus faecium: 6 reactions and 8 genes.
The model file names no subsystems; reactions are grouped by the subsystem or pathway that their identifiers have in BiGG, VMH, KEGG or MetaCyc, so a group may be only a fragment of its pathway.
Gene identifiers with a prefix, such as rsc:RCFBP_11121, appear to be sequence matches in KEGG and can belong to other species.

1. 4-Carboxymuconolactone carboxy-lyase, EC 4.1.1.44
   4-Carboxymuconolactone + H+ -> 3-oxoadipate-enol-lactone + CO2  (cytosol)
   Genes: rsc:RCFBP_11121 or efc:EFAU004_01771 or llj:LG36_0836 or arf:AR1Y2_2158

2. 4-Carboxymethylbut-3-en-4-olide enol-lactonohydrolase, EC 3.1.1.24
   3-oxoadipate-enol-lactone + H2O <-> 3-Oxoadipate + H+  (cytosol)
   Genes: pprt:ET464_15335 or mip:AXH82_06675

3. Catechol:oxygen 2,3-oxidoreductase(decyclizing), EC 1.13.11.2
   Catechol + O2 -> 2-Hydroxymuconic semialdehyde + H+  (cytosol)
   Genes: efc:EFAU004_02325

4. 2-Hydroxymuconate-Semialdehyde Formylhydrolase, EC 3.7.1.9
   H2O + 2-Hydroxymuconic semialdehyde -> Formate + H+ + Oxopent-4-enoate  (cytosol)

5. 2,3-dihydroxybenzenesulfonate 2,3-dioxygenase, EC 1.13.11.2
   3-Sulfocatechol + H2O + O2 -> 2-Hydroxymuconate + 2 H+ + Sulfite  (cytosol)
   Genes: efc:EFAU004_02325

6. 4-oxalocrotonate tautomerase, EC 5.3.2.-, 5.3.2.6
   2-Hydroxymuconate <-> 4-Oxalocrotonate  (cytosol)
   Genes: efc:EFAU004_01302

Genes: rsc:RCFBP_11121, efc:EFAU004_01771, llj:LG36_0836, arf:AR1Y2_2158, pprt:ET464_15335, mip:AXH82_06675, efc:EFAU004_02325, efc:EFAU004_01302

Subsystem: Benzoate degradation